Chondroitin sulfate degradation in Homo sapiens
Subsystem of blankName (saracardoso/Metabolic_Models), a genome-scale metabolic model of Homo sapiens. It holds 44 reactions and 17 genes.

1. MAR07501
   chondroitin sulfate A (GalNAc4S-GlcA) proteoglycan + H2O → [protein]-L-serine + chondroitin sulfate A (GalNAc4S-GlcA), free chain  (lysosome)

2. MAR07502, EC 3.1.6.12
   chondroitin sulfate A (GalNAc4S-GlcA), free chain + H2O → chondroitin sulfate A (GalNAc4S-GlcA), degradation product 1 + H+ + sulfate  (lysosome)
   Genes: ARSB

3. MAR07504, EC 3.2.1.52
   chondroitin sulfate A (GalNAc4S-GlcA), degradation product 1 + H2O → chondroitin sulfate A (GalNAc4S-GlcA), degradation product 2 + N-acetylgalactosamine  (lysosome)
   Genes: HEXB or HEXD or HEXA

4. MAR07505, EC 3.2.1.31
   chondroitin sulfate A (GalNAc4S-GlcA), degradation product 2 + H2O → chondroitin sulfate A (GalNAc4S-GlcA), degradation product 3 + glucuronate  (lysosome)
   Genes: KL or GUSB

5. MAR07506, EC 3.1.6.12
   chondroitin sulfate A (GalNAc4S-GlcA), degradation product 3 + H2O → chondroitin sulfate A (GalNAc4S-GlcA), degradation product 4 + H+ + sulfate  (lysosome)
   Genes: ARSB

6. MAR07507, EC 3.2.1.35, 3.2.1.52
   chondroitin sulfate A (GalNAc4S-GlcA), degradation product 4 + H2O → chondroitin sulfate A (GalNAc4S-GlcA), degradation product 5 + N-acetylgalactosamine  (lysosome)
   Genes: HEXB or HYAL2 or HYAL4 or SPAM1 or HYAL1 or HEXD or HYAL3 or HEXA

7. MAR07508
   chondroitin sulfate A (GalNAc4S-GlcA), degradation product 5 + 4 H2O → D-xylose + 2 galactose + glucuronate + H+ + sulfate  (lysosome)

8. MAR07503, EC 3.2.1.35, 3.2.1.52
   chondroitin sulfate A (GalNAc4S-GlcA), free chain + 2 H2O → chondroitin sulfate A (GalNAc4S-GlcA), degradation product 2 + H+ + N-acetylgalactosamine + sulfate  (lysosome)
   Genes: HEXB or HYAL2 or HYAL4 or SPAM1 or HYAL1 or HEXD or HYAL3 or HEXA Closed in the default model.

9. MAR07513
   chondroitin sulfate B - dermatan sulfate (IdoA2S-GalNAc4S) proteoglycan + H2O → [protein]-L-serine + chondroitin sulfate B - dermatan sulfate (IdoA2S-GalNAc4S), free chain  (lysosome)

10. MAR07514, EC 3.1.6.12
   chondroitin sulfate B - dermatan sulfate (IdoA2S-GalNAc4S), free chain + H2O → chondroitin sulfate B - dermatan sulfate (IdoA2S-GalNAc4S), degradation product 1 + H+ + sulfate  (lysosome)
   Genes: ARSB

11. MAR07516, EC 3.2.1.52
   chondroitin sulfate B - dermatan sulfate (IdoA2S-GalNAc4S), degradation product 1 + H2O → chondroitin sulfate B - dermatan sulfate (IdoA2S-GalNAc4S), degradation product 2 + N-acetylgalactosamine  (lysosome)
   Genes: HEXB or HEXD or HEXA

12. MAR07517, EC 3.1.6.13
   chondroitin sulfate B - dermatan sulfate (IdoA2S-GalNAc4S), degradation product 2 + H2O → chondroitin sulfate B - dermatan sulfate (IdoA2S-GalNAc4S), degradation product 3 + H+ + sulfate  (lysosome)
   Genes: IDS

13. MAR07518, EC 3.2.1.76
   chondroitin sulfate B - dermatan sulfate (IdoA2S-GalNAc4S), degradation product 3 + H2O → chondroitin sulfate A (GalNAc4S-GlcA), degradation product 3 + L-iduronic acid  (lysosome)
   Genes: IDUA

14. MAR07515, EC 3.2.1.35, 3.2.1.52
   chondroitin sulfate B - dermatan sulfate (IdoA2S-GalNAc4S), free chain + 2 H2O → chondroitin sulfate B - dermatan sulfate (IdoA2S-GalNAc4S), degradation product 2 + H+ + N-acetylgalactosamine + sulfate  (lysosome)
   Genes: HEXB or HYAL2 or HYAL4 or SPAM1 or HYAL1 or HEXD or HYAL3 or HEXA Closed in the default model.

15. MAR07525
   chondroitin sulfate C (GalNAc6S-GlcA) proteoglycan + H2O → [protein]-L-serine + chondroitin sulfate C (GalNAc6S-GlcA), free chain  (lysosome)

16. MAR07526, EC 3.1.6.4, 3.2.1.18, 3.2.1.23, 3.4.16.5
   chondroitin sulfate C (GalNAc6S-GlcA), free chain + H2O → chondroitin sulfate C (GalNAc6S-GlcA), degradation product 1 + H+ + sulfate  (lysosome)
   Genes: CTSA and GALNS and GLB1 and NEU1

17. MAR07528, EC 3.2.1.52
   chondroitin sulfate C (GalNAc6S-GlcA), degradation product 1 + H2O → chondroitin sulfate C (GalNAc6S-GlcA), degradation product 2 + N-acetylgalactosamine  (lysosome)
   Genes: HEXB or HEXD or HEXA

18. MAR07529, EC 3.2.1.31
   chondroitin sulfate C (GalNAc6S-GlcA), degradation product 2 + H2O → chondroitin sulfate C (GalNAc6S-GlcA), degradation product 3 + glucuronate  (lysosome)
   Genes: KL or GUSB

19. MAR07530, EC 3.1.6.4, 3.2.1.18, 3.2.1.23, 3.4.16.5
   chondroitin sulfate C (GalNAc6S-GlcA), degradation product 3 + H2O → chondroitin sulfate C (GalNAc6S-GlcA), degradation product 4 + H+ + sulfate  (lysosome)
   Genes: CTSA and GALNS and GLB1 and NEU1

20. MAR07532, EC 3.2.1.52
   chondroitin sulfate C (GalNAc6S-GlcA), degradation product 4 + H2O → chondroitin sulfate C (GalNAc6S-GlcA), degradation product 5 + N-acetylgalactosamine  (lysosome)
   Genes: HEXB or HEXD or HEXA

21. MAR07533
   chondroitin sulfate C (GalNAc6S-GlcA), degradation product 5 + 4 H2O → D-xylose + 2 galactose + glucuronate + H+ + sulfate  (lysosome)

22. MAR07531, EC 3.2.1.52
   chondroitin sulfate C (GalNAc6S-GlcA), degradation product 3 + 2 H2O → chondroitin sulfate C (GalNAc6S-GlcA), degradation product 5 + H+ + N-acetylgalactosamine + sulfate  (lysosome)
   Genes: HEXB or HEXD or HEXA

23. MAR07527, EC 3.2.1.52
   chondroitin sulfate C (GalNAc6S-GlcA), free chain + 2 H2O → chondroitin sulfate C (GalNAc6S-GlcA), degradation product 2 + H+ + N-acetylgalactosamine + sulfate  (lysosome)
   Genes: HEXB or HEXD or HEXA

24. MAR07541
   chondroitin sulfate D (GlcNAc6S-GlcA2S) proteoglycan + H2O → [protein]-L-serine + chondroitin sulfate D (GlcNAc6S-GlcA2S), free chain  (lysosome)

25. MAR07542, EC 3.1.6.4, 3.2.1.18, 3.2.1.23, 3.4.16.5
   chondroitin sulfate D (GlcNAc6S-GlcA2S), free chain + H2O → chondroitin sulfate D (GlcNAc6S-GlcA2S), degradation product 1 + H+ + sulfate  (lysosome)
   Genes: CTSA and GALNS and GLB1 and NEU1

26. MAR07544, EC 3.2.1.52
   chondroitin sulfate D (GlcNAc6S-GlcA2S), degradation product 1 + H2O → chondroitin sulfate D (GlcNAc6S-GlcA2S), degradation product 2 + N-acetylgalactosamine  (lysosome)
   Genes: HEXB or HEXD or HEXA

27. MAR07545
   chondroitin sulfate D (GlcNAc6S-GlcA2S), degradation product 2 + H2O → chondroitin sulfate D (GlcNAc6S-GlcA2S), degradation product 3 + H+ + sulfate  (lysosome)

28. MAR07546, EC 3.2.1.31
   chondroitin sulfate D (GlcNAc6S-GlcA2S), degradation product 3 + H2O → chondroitin sulfate D (GlcNAc6S-GlcA2S), degradation product 4 + glucuronate  (lysosome)
   Genes: KL or GUSB

29. MAR07547, EC 3.1.6.4, 3.2.1.18, 3.2.1.23, 3.4.16.5
   chondroitin sulfate D (GlcNAc6S-GlcA2S), degradation product 4 + H2O → chondroitin sulfate D (GlcNAc6S-GlcA2S), degradation product 5 + H+ + sulfate  (lysosome)
   Genes: CTSA and GALNS and GLB1 and NEU1

30. MAR07549, EC 3.2.1.52
   chondroitin sulfate D (GlcNAc6S-GlcA2S), degradation product 5 + H2O → chondroitin sulfate D (GlcNAc6S-GlcA2S), degradation product 6 + N-acetylgalactosamine  (lysosome)
   Genes: HEXB or HEXD or HEXA

31. MAR07550
   chondroitin sulfate D (GlcNAc6S-GlcA2S), degradation product 6 + H2O → chondroitin sulfate C (GalNAc6S-GlcA), degradation product 5 + H+ + sulfate  (lysosome)

32. MAR07548, EC 3.2.1.52
   chondroitin sulfate D (GlcNAc6S-GlcA2S), degradation product 4 + 2 H2O → chondroitin sulfate D (GlcNAc6S-GlcA2S), degradation product 6 + H+ + N-acetylgalactosamine + sulfate  (lysosome)
   Genes: HEXB or HEXD or HEXA

33. MAR07543, EC 3.2.1.52
   chondroitin sulfate D (GlcNAc6S-GlcA2S), free chain + 2 H2O → chondroitin sulfate D (GlcNAc6S-GlcA2S), degradation product 2 + H+ + N-acetylgalactosamine + sulfate  (lysosome)
   Genes: HEXB or HEXD or HEXA

34. MAR07557
   chondroitin sulfate E (GalNAc4,6diS-GlcA) proteoglycan + H2O → [protein]-L-serine + chondroitin sulfate E (GalNAc4,6diS-GlcA), free chain  (lysosome)

35. MAR07558, EC 3.1.6.12
   chondroitin sulfate E (GalNAc4,6diS-GlcA), free chain + H2O → chondroitin sulfate E (GalNAc4,6diS-GlcA), degradation product 1 + H+ + sulfate  (lysosome)
   Genes: ARSB

36. MAR07560, EC 3.1.6.4, 3.2.1.18, 3.2.1.23, 3.4.16.5
   chondroitin sulfate E (GalNAc4,6diS-GlcA), degradation product 1 + H2O → chondroitin sulfate E (GalNAc4,6diS-GlcA), degradation product 2 + H+ + sulfate  (lysosome)
   Genes: CTSA and GALNS and GLB1 and NEU1

37. MAR07561, EC 3.2.1.52
   chondroitin sulfate E (GalNAc4,6diS-GlcA), degradation product 2 + H2O → chondroitin sulfate E (GalNAc4,6diS-GlcA), degradation product 3 + N-acetylgalactosamine  (lysosome)
   Genes: HEXB or HEXD or HEXA

38. MAR07562, EC 3.2.1.31
   chondroitin sulfate E (GalNAc4,6diS-GlcA), degradation product 3 + H2O → chondroitin sulfate E (GalNAc4,6diS-GlcA), degradation product 4 + glucuronate  (lysosome)
   Genes: KL or GUSB

39. MAR07563, EC 3.2.1.52
   chondroitin sulfate E (GalNAc4,6diS-GlcA), degradation product 4 + 3 H2O → chondroitin sulfate E (GalNAc4,6diS-GlcA), degradation product 7 + 2 H+ + N-acetylgalactosamine + 2 sulfate  (lysosome)
   Genes: HEXB or HEXD or HEXA

40. MAR07567
   chondroitin sulfate E (GalNAc4,6diS-GlcA), degradation product 7 + 5 H2O → D-xylose + 2 galactose + glucuronate + 2 H+ + 2 sulfate  (lysosome)

41. MAR07564, EC 3.1.6.12
   chondroitin sulfate E (GalNAc4,6diS-GlcA), degradation product 4 + H2O → chondroitin sulfate E (GalNAc4,6diS-GlcA), degradation product 5 + H+ + sulfate  (lysosome)
   Genes: ARSB

42. MAR07565, EC 3.4.16.5, 3.2.1.35, 3.1.6.4, 3.2.1.23
   chondroitin sulfate E (GalNAc4,6diS-GlcA), degradation product 5 + H2O → chondroitin sulfate E (GalNAc4,6diS-GlcA), degradation product 6 + H+ + sulfate  (lysosome)
   Genes: CTSA or HYAL2 or HYAL4 or SPAM1 or HYAL1 or GALNS or GLB1 or HYAL3

43. MAR07566, EC 3.2.1.52
   chondroitin sulfate E (GalNAc4,6diS-GlcA), degradation product 6 + H2O → chondroitin sulfate E (GalNAc4,6diS-GlcA), degradation product 7 + N-acetylgalactosamine  (lysosome)
   Genes: HEXB or HEXD or HEXA

44. MAR07559, EC 3.2.1.35, 3.2.1.52
   chondroitin sulfate E (GalNAc4,6diS-GlcA), free chain + 3 H2O → chondroitin sulfate E (GalNAc4,6diS-GlcA), degradation product 3 + 2 H+ + N-acetylgalactosamine + 2 sulfate  (lysosome)
   Genes: HEXB or HYAL2 or HYAL4 or SPAM1 or HYAL1 or HEXD or HYAL3 or HEXA Closed in the default model.